recon3d_qflux_pre190612 (kemplab/FBA-pipeline): Butanoate metabolism
Organism: Homo sapiens
5 reactions and 11 genes.

1. Acyl Coenzyme A Dehydrogenase (Butanoyl Coenzyme A), Mitochondrial, EC 1.3.99.2
   Flavin Adenine Dinucleotide Oxidized + Butanoyl Coenzyme A => Crotonoyl Coenzyme A + Flavin Adenine Dinucleotide Reduced  (mitochondrion)
   Genes: (ACAD8) or (ACAD9) or (ACADM) or (ACADS) or (ACADSB) or (ACAD10) or (ACAD11)
   Note: Assume NAD/NADH as acceptors Lumped long-chain acyl-CoA dehydrogenase (EC 1.3.99.13) This reaction is therefore equilivalent to trans-2-enoyl-CoA reductase (NAD) (EC 1.3.1.44)

2. 3-Hydroxybutyryl Coenzyme A Dehydratase, Mitochondrial, EC 4.2.1.55
   Water + Crotonoyl Coenzyme A <=> (R)-3-Hydroxybutanoyl Coenzyme A  (mitochondrion)
   Genes: ECHDC2
   Note: NCD. rat gene that is homologous to the human gene encodes for this activity

3. (R)-3-Hydroxybutanoate:NAD+ Oxidoreductase, EC 1.1.1.30
   Nicotinamide Adenine Dinucleotide + (R)-3-Hydroxybutyrate <=> Proton + Nicotinamide Adenine Dinucleotide - Reduced + Acetoacetate  (mitochondrion)
   Genes: BDH1

4. 2-Hydroxyglutarate: (Acceptor) 2-Oxidoreductase, EC 1.1.99.2
   2-Oxoglutarate + Flavin Adenine Dinucleotide Reduced => Flavin Adenine Dinucleotide Oxidized + 2-Hydroxyglutarate  (cytosol)
   Genes: L2HGDH

5. HMR_0719, EC 1.1.1.95
   Proton + 2-Oxoglutarate + Nicotinamide Adenine Dinucleotide - Reduced => Nicotinamide Adenine Dinucleotide + 2-Hydroxyglutarate  (cytosol)
   Genes: PHGDH

Genes: ECHDC2, ACAD8, ACAD9, ACADM, ACADS, ACADSB, ACAD10, ACAD11, BDH1, L2HGDH, PHGDH